One subsystem of 1009464.3 (emmamglass/bacterialvaginosis_interactions), a genome-scale metabolic model of Gardnerella vaginalis HMP9231: 7 reactions and 7 genes.
The model file names no subsystems; reactions are grouped by the subsystem or pathway that their identifiers have in BiGG, VMH, KEGG or MetaCyc, so a group may be only a fragment of its pathway.
Gene identifiers with a prefix, such as hea:HL652_03140, appear to be sequence matches in KEGG and can belong to other species.

reaction | equation | compartment | EC | gene rule | PMID
D-Mannose 6-phosphate 1,6-phosphomutase | D-Mannose1-phosphate <=> D-mannose-6-phosphate | cytosol | 5.4.2.8 | hea:HL652_03140 | -
Mannose-1-Phosphate Guanylyltransferase | GTP + D-Mannose1-phosphate => GDP-mannose + PPi | cytosol | 2.7.7.13 | ful:C4N20_04100 | -
L-Fuculose-1-Phosphate Lactaldehyde-Lyase | L-Fuculose1-phosphate <=> Glycerone-phosphate + L-Lactaldehyde | cytosol | 4.1.2.17 | rpne:NCTC8284_00979 | -
D-Fructose 1-phosphate D-glyceraldehyde-3-phosphate-lyase | D-fructose-1-phosphate <=> D-Glyceraldehyde + Glycerone-phosphate | cytosol | 4.1.2.13 | gvh:HMPREF9231_1338 | -
ATP:D-fructose 6-phosphotransferase | ATP + D-Fructose <=> ADP + H+ + 6-O-phosphonato-beta-D-fructofuranose | cytosol | 2.7.1.1, 2.7.1.4 | gvh:HMPREF9231_0350 | -
L-fucose:NAD+ 1-oxidoreductase | L-Fucose + NAD <=> L-Fucono-1,5-lactone + NADH + H+ | cytosol | 1.1.1.122 | gvg:HMPREF0421_20694 | -
L-Fuconate hydro-lyase | L-Fuconate => 2-Dehydro-3-deoxy-L-fuconate + H2O | cytosol | 4.2.1.68 | gvh:HMPREF9231_0870 | -

Genes: hea:HL652_03140, ful:C4N20_04100, rpne:NCTC8284_00979, gvh:HMPREF9231_0350, gvg:HMPREF0421_20694, gvh:HMPREF9231_0870, gvh:HMPREF9231_1338

Subsystem: Fructose and mannose metabolism